De Novo Triacylglycerol Biosynthesis TG(21:0/12:0/18:0) (SMP0104690, PW105731)

Organism: Rattus norvegicus
Category: Metabolic

Description
A triglyceride (TG, triacylglycerol, TAG, or triacylglyceride) is an ester derived from glycerol and three fatty acids. Triglycerides are the main constituents of body fat in humans and other animals, as well as vegetable fat. They are also present in the blood to enable the bidirectional transference of adipose fat and blood glucose from the liver, and are a major component of human skin oils (Wikipedia). De novo biosynthesis of triglycerides is also known as the phosphatidic acid pathway, and it is mainly associated with the liver and adipose tissue. All membrane-localized enzymes are coloured dark green in the image. First, dihydroxyacetone phosphate (or glycerone phosphate) from glycolysis is used by the cytosolic enzyme glycerol-3-phosphate dehydrogenase [NAD(+)] to synthesize sn-glycerol 3-phosphate. Second, the mitochondrial outer membrane enzyme glycerol-3-phosphate acyltransferase esterifies an acyl-group to the sn-1 position of sn-glycerol 3-phosphate to form 1-acyl-sn-glycerol 3-phosphate (lysophosphatidic acid or LPA). The next three steps are localized to the endoplasmic reticulum membrane. The enzyme 1-acyl-sn-glycerol-3-phosphate acyltransferase converts LPA into phosphatidic acid (1,2-diacyl-sn-glycerol 3-phosphate) by esterifying an acyl-group to the sn-2 position of the glycerol backbone. Next, magnesium-dependent phosphatidate phosphatase catalyzes the conversion of phosphatidic acid into diacylglycerol. Last, the enzyme diacylglycerol O-acyltransferase synthesizes triacylglycerol from diacylglycerol and a fatty acyl-CoA.

Reactions
1. NADH + Dihydroxyacetone phosphate + Hydrogen Ion => NAD + Glycerol 3-phosphate; catalyst: Glycerol-3-phosphate dehydrogenase [NAD(+)], cytoplasmic (Gpd1l)
2. Heneicosanoyl-CoA + Glycerol 3-phosphate => Coenzyme A + LPA(21:0/0:0); catalyst: Glycerol-3-phosphate acyltransferase 2, mitochondrial (Gpat2)
3. Transport: LPA(21:0/0:0) [Mitochondrial Outer Membrane] => LPA(21:0/0:0) [Endoplasmic Reticulum Membrane]
4. LPA(21:0/0:0) + Lauroyl-CoA => Coenzyme A + PA(21:0/12:0); catalyst: 1-acylglycerol-3-phosphate O-acyltransferase 1
5. Water + PA(21:0/12:0) => DG(21:0/12:0/0:0) + Phosphate; catalyst: Lipin 2
6. DG(21:0/12:0/0:0) + Stearoyl-CoA => Coenzyme A + TG(21:0/12:0/18:0); catalyst: Diacylglycerol O-acyltransferase (Dgat1)

Linked pathways
Glycolysis via Dihydroxyacetone phosphate

Proteins
Glycerol-3-phosphate dehydrogenase [NAD(+)] (Gpd1l, D3ZAP9); Glycerol-3-phosphate acyltransferase 2, mitochondrial (Gpat2, D3ZI76); 1-acylglycerol-3-phosphate O-acyltransferase 1; Lipin 2; Diacylglycerol O-acyltransferase 1 (Dgat1, Q9ERM3)

Metabolites
Coenzyme A; DG(21:0/12:0/0:0); Dihydroxyacetone phosphate; Glycerol 3-phosphate; Heneicosanoyl-CoA; Hydrogen Ion; LPA(21:0/0:0); Lauroyl-CoA; NAD; NADH; PA(21:0/12:0); Phosphate; Stearoyl-CoA; TG(21:0/12:0/18:0); Water